One subsystem of PlantSEED_Cre_mdl_imported_SEED_model (Fxe/biomodels), a genome-scale metabolic model of Chlamydomonas reinhardtii: 22 reactions and 36 genes.
The model file names no subsystems; reactions are grouped by the subsystem or pathway that their identifiers have in BiGG, VMH, KEGG or MetaCyc, so a group may be only a fragment of its pathway.

1. NAD+ phosphohydrolase, EC 3.6.1.22, 3.6.1.9
   NAD + H2O -> AMP + Nicotinamide ribonucleotide + 2 H+  (cytosol_0)
   Genes: Cre09.g396900.t1.2 or Cre13.g582476.t1.1 or Cre02.g106500.t1.2 or Cre13.g582476.t1.1_CDS or Cre02.g106500.t1.2_CDS or Cre09.g396900.t1.2_CDS or Cre08.g367800.t1.2 or Cre08.g367800.t1.2_CDS

2. ATP:nicotinamide-nucleotide adenylyltransferase, EC 2.7.7.1, 2.7.7.18
   ATP + Nicotinamide ribonucleotide <-> NAD + PPi  (cytosol_0)
   Genes: Cre14.g626950.t1.1_CDS or Cre14.g626950.t1.1

3. Nicotinamide D-ribonucleotide phosphoribohydrolase, EC 3.2.2.14, 3.2.2.6
   Nicotinamide ribonucleotide + H2O -> ribose-5-phosphate + H+ + Nicotinamide  (cytosol_0)
   Genes: unknown gene

4. Nicotinamide amidohydrolase, EC 3.5.1.19, 3.5.1.4
   Nicotinamide + H2O -> Niacin + NH3  (cytosol_0)
   Genes: Cre16.g674650.t1.2_CDS or Cre16.g674650.t1.2

5. S-Adenosyl-L-methionine:nicotinate N-methyltransferase, EC 2.1.1.7
   S-Adenosyl-L-methionine + Niacin <-> Gynesine + S-Adenosyl-homocysteine  (cytosol_0)
   Genes: unknown gene

6. Nicotinate D ribonucleotide diphosphate phosphoribosyltransferase, EC 2.4.2.11
   Niacin + PRPP -> Nicotinate ribonucleotide + PPi  (cytosol_0)
   Genes: unknown gene

7. ATP:nicotinamide-nucleotide adenylyltransferase, EC 2.7.7.1, 2.7.7.18
   Nicotinate ribonucleotide + ATP <-> PPi + Deamido-NAD  (cytosol_0)
   Genes: Cre14.g626950.t1.1_CDS or Cre14.g626950.t1.1

8. deamido NAD plus ammonia ligase AMP forming, EC 6.3.1.5, 6.3.5.1
   ATP + Deamido-NAD + NH3 -> PPi + AMP + NAD + 2 H+  (cytosol_0)
   Genes: Cre10.g435250.t1.1 or Cre10.g435250.t1.1_CDS

9. Nicotinamide ribonucleotide phosphohydrolase, EC 3.1.3.5
   Nicotinamide ribonucleotide + H2O <-> Phosphate + N-Ribosylnicotinamide  (cytosol_0)
   Genes: Cre03.g180550.t1.2 or Cre06.g295100.t1.1 or Cre03.g180450.t1.2 or Cre06.g295100.t1.1_CDS or Cre03.g180600.t1.1_CDS or Cre12.g513700.t1.1 or Cre03.g180450.t1.2_CDS or Cre03.g180600.t1.1 or Cre03.g180550.t1.2_CDS or Cre12.g513700.t1.1_CDS

10. ATP:N-ribosylnicotinamide 5'-phosphotransferase, EC 2.7.1.22
   ATP + N-Ribosylnicotinamide -> Nicotinamide ribonucleotide + ADP + H+  (cytosol_0)
   Genes: unknown gene

11. NAD+ phosphohydrolase, EC 3.6.1.22, 3.6.1.9
   NAD + H2O -> 2 H+ + AMP + Nicotinamide ribonucleotide  (stroma_0)
   Genes: Cre02.g106500.t1.2_CDS or Cre13.g582476.t1.1_CDS or Cre09.g396900.t1.2_CDS or Cre13.g582476.t1.1 or Cre02.g106500.t1.2 or Cre09.g396900.t1.2

12. ATP:NAD+ 2'-phosphotransferase, EC 2.7.1.23
   ATP + NAD -> H+ + NADP + ADP  (cytosol_0)
   Genes: Cre10.g431650.t1.2 or Cre12.g560600.t1.1_CDS or Cre07.g322950.t1.2 or Cre07.g322950.t1.2_CDS or Cre10.g431650.t1.2_CDS or Cre12.g560600.t1.1

13. ATP:NAD+ 2'-phosphotransferase, EC 2.7.1.23
   ATP + NAD -> NADP + ADP + H+  (stroma_0)
   Genes: Cre10.g431650.t1.2_CDS or Cre12.g560600.t1.1 or Cre10.g431650.t1.2 or Cre12.g560600.t1.1_CDS or Cre07.g322950.t1.2 or Cre07.g322950.t1.2_CDS

14. NADPH:NAD+ oxidoreductase (B-specific), EC 1.6.1.1, 1.6.1.2, 1.6.1.3
   NADPH + NAD <-> NADP + NADH  (cytosol_0)
   Genes: unknown gene

15. NADP plus 2 phosphohydrolase, EC 3.1.3.-, 3.1.3.2
   NADP + H2O <-> Phosphate + NAD  (cytosol_0)
   Genes: unknown gene

16. L aspartate oxygen oxidoreductase, EC 1.4.3.16
   O2 + L-Aspartate -> H2O2 + Iminoaspartate + H+  (cytosol_0)
   Genes: Cre12.g528450.t1.2_CDS or Cre12.g528450.t1.2

17. glycerone phosphate iminosuccinate alkyltransferase cyclizing, EC 2.5.1.72
   Phosphate + Quinolinate + 2 H2O <-> Iminoaspartate + Glycerone-phosphate  (cytosol_0)
   Genes: Cre06.g251450.t1.1_CDS or Cre06.g251450.t1.1

18. L aspartate oxygen oxidoreductase d0, EC 1.4.3.16
   O2 + L-Aspartate -> H+ + H2O2 + Iminoaspartate  (stroma_0)
   Genes: Cre12.g528450.t1.2_CDS or Cre12.g528450.t1.2

19. glycerone phosphate iminosuccinate alkyltransferase cyclizing d0, EC 2.5.1.72
   2 H2O + Quinolinate + Phosphate <-> Glycerone-phosphate + Iminoaspartate  (stroma_0)
   Genes: Cre06.g251450.t1.1 or Cre06.g251450.t1.1_CDS

20. ATP beta D ribosylnicotinate 5 phosphotransferase, EC 2.7.1.173, 2.7.1.22
   Nicotinate D-ribonucleoside + ATP -> H+ + ADP + Nicotinate ribonucleotide  (cytosol_0)
   Genes: unknown gene

21. Nicotinate nucleotide pyrophosphate phosphoribosyltransferase carboxylating, EC 2.4.2.19
   H+ + Quinolinate + PRPP -> CO2 + Nicotinate ribonucleotide + PPi  (cytosol_0)
   Genes: Cre02.g141200.t1.2_CDS or Cre02.g141200.t1.2

22. Nicotinate nucleotide pyrophosphate phosphoribosyltransferase carboxylating d0, EC 2.4.2.19
   H+ + PRPP + Quinolinate -> CO2 + PPi + Nicotinate ribonucleotide  (stroma_0)
   Genes: Cre02.g141200.t1.2 or Cre02.g141200.t1.2_CDS

Subsystem: Nicotinate and nicotinamide metabolism